One subsystem of blankName (saracardoso/Metabolic_Models), a genome-scale metabolic model of Homo sapiens: 6 reactions and 3 genes.

1. MAR08744
   H2O + thiamin-PP → H+ + Pi + thiamin-P  (mitochondria)
   Genes: NTPCR

2. MAR04204, EC 2.7.6.2
   ATP + thiamin → AMP + H+ + thiamin-PP  (cytosol)
   Genes: TPK1

3. MAR04206, EC 2.7.6.2
   ATP + thiamin-PP → ADP + thiamin-PPP  (cytosol)
   Genes: TPK1

4. MAR04207, EC 3.6.1.28
   H2O + thiamin-PPP → H+ + Pi + thiamin-PP  (cytosol)
   Genes: THTPA

5. MAR04208, EC 3.6.1.15
   H2O + thiamin-PP → H+ + Pi + thiamin-P  (cytosol)
   Genes: NTPCR

6. MAR08748
   H2O + thiamin-P → Pi + thiamin  (cytosol)

Genes: TPK1, THTPA, NTPCR

Subsystem: Thiamine metabolism